Alanine and Aspartate Metabolism in an organism or community that the file does not name
Subsystem of SRR9220361.asm1 (Gibbons-Lab/2021_microbiome_course_data), a genome-scale metabolic model of an organism or community that the file does not name. It holds 9 reactions and 15 genes.
The model file names no subsystems; reactions are grouped by the subsystem or pathway that their identifiers have in BiGG, VMH, KEGG or MetaCyc, so a group may be only a fragment of its pathway.

- L-Alanine <-> D-Alanine in the cytosol. Alanine racemase (EC 5.1.1.1), encoded by k141_125_53 or k141_81_7.
- 2-Oxoglutarate + L-Alanine <-> L-Glutamate + Pyruvate in the cytosol. L-alanine transaminase (EC 2.6.1.2), encoded by k141_13_29 or k141_194_15 or k141_27_96 or k141_94_52.
- 2-Oxoglutarate + L-Aspartate <-> L-Glutamate + Oxaloacetate in the cytosol. Aspartate transaminase (EC 2.6.1.1), encoded by k141_137_9 or k141_13_29 or k141_194_15 or k141_206_64 or k141_27_57 or k141_27_96 or k141_94_52.
- L-Asparagine + H2O -> L-Aspartate + Ammonium in the periplasm. L-asparaginase (EC 3.5.1.1, 3.5.1.38, 3.5.5.4), encoded by k141_82_8.
- D-Aspartate <-> L-Aspartate in the cytosol. Aspartate racemase (EC 5.1.1.13), encoded by k141_74_21.
- L-Aspartate + ATP + L-Glutamine + H2O -> AMP + L-Asparagine + L-Glutamate + H+ + Diphosphate in the cytosol. Asparagine synthase (glutamine-hydrolysing) (EC 6.3.5.4), encoded by k141_113_13 or k141_94_50.
- L-Asparagine + H2O -> L-Aspartate + Ammonium in the cytosol. L-asparaginase (EC 3.5.1.1, 3.5.1.38, 3.5.5.4), encoded by k141_113_13 or k141_82_8 or k141_94_50.
- L-Aspartate + ATP + Ammonium -> AMP + L-Asparagine + H+ + Diphosphate in the cytosol. Asparagine synthetase (EC 6.3.1.1, 6.3.5.4), encoded by k141_113_13 or k141_82_8.
- L-Aspartate + H2O + O2 -> Hydrogen peroxide + Ammonium + Oxaloacetate in the cytosol. L-aspartate oxidase (EC 1.4.3.16, 1.4.3.2), encoded by k141_12_6 or k141_94_39.